One subsystem of AGORA2 Klebsiella pneumoniae subsp pneumoniae KPNIH4, a genome-scale metabolic model of Klebsiella pneumoniae subsp pneumoniae KPNIH4, version 2.01: 8 reactions and 18 genes.
Reactions are grouped by the subsystem they have in other AGORA2 strains.

1. L-ascorbate 6-phosphate lactonase, EC 3.1.1.-
   L-ascorbate-6-phosphate + H2O => 3-keto-L-gulonate-6-phosphate + H+  (cytoplasm)
   Genes: KPNIH4_RS09030

2. 2,5-diketo-D-gluconate reductase (NADPH)
   2,5-diketo-D-gluconate + H+ + NADPH <=> 5-Dehydro-D-gluconate + NADP+  (cytoplasm)
   Genes: WP_002908287.1 or WP_002908285.1

3. galactarate dehydratase, EC 4.2.1.42
   D-Galactarate => 5-Dehydro-4-deoxy-D-glucarate + H2O  (cytoplasm)
   Genes: KPNIH4_RS19055 or WP_004152487.1 or WP_002883303.1 or KPNIH4_RS06975 or KPNIH4_RS01190 or KPNIH4_RS01165 or KPNIH4_RS01310

4. 5-dehydro-4-deoxyglucarate aldolase, EC 4.1.2.20
   5-Dehydro-4-deoxy-D-glucarate => 2-Hydroxy-3-oxopropanoate + Pyruvate  (cytoplasm)
   Genes: KPNIH4_RS19070

5. 2-dehydro-3-deoxyglucarate aldolase (EC 4.1.2.20)
   2-Hydroxy-3-oxopropanoate + Pyruvate <=> 2-Dehydro-3-deoxy-D-glucarate  (cytoplasm)
   Genes: KPNIH4_RS19070

6. glucarate dehydratase, EC 4.2.1.40
   D-glucarate(2-) => 5-Dehydro-4-deoxy-D-glucarate + H2O  (cytoplasm)
   Genes: WP_002915223.1 or WP_002915224.1 or KPNIH4_RS26215 or WP_002886970.1 or WP_002892496.1

7. D-glucarate hydro-lyase, EC 4.2.1.40
   D-glucarate(2-) => 2-Dehydro-3-deoxy-D-glucarate + H2O  (cytoplasm)
   Genes: WP_002915224.1 or WP_002915223.1 or KPNIH4_RS26215 or WP_002886970.1 or WP_002892496.1

8. L-Gulono-1,4-lactone lactonohydrolase
   L-gulono-1,4-lactone + H2O <=> L-gulonate + H+  (cytoplasm)
   Genes: WP_002889433.1 or WP_002910438.1

Genes: KPNIH4_RS19070, KPNIH4_RS09030, WP_002908287.1, WP_002908285.1, KPNIH4_RS19055, WP_004152487.1, WP_002883303.1, KPNIH4_RS06975, KPNIH4_RS01190, KPNIH4_RS01165, KPNIH4_RS01310, WP_002915223.1, WP_002915224.1, KPNIH4_RS26215, WP_002886970.1, WP_002892496.1, WP_002889433.1, WP_002910438.1

Subsystem: Ascorbate and aldarate metabolism